AGORA 1.03 Gemella morbillorum M424: Arginine and proline metabolism
Organism: Gemella morbillorum M424
13 reactions and 14 genes.

- 5-Aminopentanoate + Lipoate ⇌ dihydrolipoate + H+ + D-proline in the cytosol. 5-Aminopentanoate:lipoate oxidoreductase (cyclizing), encoded by (g.2334.peg.362 or g.2334.peg.497 or g.2334.peg.633) or (g.2334.peg.681 or g.2334.peg.512 or g.2334.peg.986) or (g.2334.peg.681 or g.2334.peg.986 or g.2334.peg.512).
- L-proline ⇌ D-proline in the cytosol. proline racemase, encoded by g.2334.peg.853.
- N(2)-acetyl-L-ornithine + Carbamoyl phosphate → N-Acetyl-L-citrulline + phosphate in the cytosol. N-acetylornithine carbamoyltransferase, encoded by g.2334.peg.290.
- 2-Oxoglutarate + erythro-4-hydroxy-L-glutamate(1-) → 4-hydroxy-2-oxoglutarate(2-) + L-glutamate(1-) in the cytosol. L-Erythro-4-Hydroxyglutamate:2-Oxoglutarate Aminotransferase (EC 2.6.1.23), encoded by g.2334.peg.167.
- gamma-glutamyl-gamma-butyraldehyde + H2O + NADP+ ⇌ gamma-glutamyl-gamma aminobutyric acid + 2 H+ + NADPH in the cytosol. gamma-glutamyl-gamma aminobutyric acid dehydrogenase (EC 1.2.1.-), encoded by g.2334.peg.1371.
- gamma-glutamyl-gamma-butyraldehyde + H2O + NAD+ ⇌ gamma-glutamyl-gamma aminobutyric acid + 2 H+ + NADH in the cytosol. Gamma-glutamyl-gamma aminobutyric acid dehydrogenase, NAD, encoded by g.2334.peg.1371.
- 5-Methylthioadenosine + H2O → 5-Methylthio-D-ribose + Adenine in the cytosol. methylthioadenosine nucleosidase (EC 3.2.2.16, 3.2.2.9), encoded by g.2334.peg.1183 and g.2334.peg.1183.
- Ornithine → Ammonium + L-proline in the cytosol. ornithine cyclodeaminase (EC 4.3.1.12), encoded by 562982.3.peg.114.
- NADP+ + L-proline ⇌ 1-Pyrroline-5-carboxylate + 2 H+ + NADPH in the cytosol. L-ProlineNADP+ 5-oxidoreductase, encoded by 562982.3.peg.1356.
- NAD+ + L-proline → 1-Pyrroline-5-carboxylate + 2 H+ + NADH in the cytosol. L-ProlineNAD+ 5-Oxidoreductase (EC 1.5.1.2, 1.5.99.8), encoded by g.2334.peg.969.
- Ornithine + Succinate → H2O + N2-Succinyl-L-ornithine in the cytosol. putative succinylornthine synthesis (hypothetical reaction), no gene assigned.
- Carbamoyl phosphate + N2-Succinyl-L-ornithine → phosphate + N-succinyl-L-citrulline in the cytosol. N-succinyl-L-ornithine transcarbamylase, no gene assigned.
- H2O + N-succinyl-L-citrulline → L-citrulline + H+ + Succinate in the cytosol. N-succinyl-L-citrulline desuccinylase (spontaneous), no gene assigned.

Genes: g.2334.peg.362, g.2334.peg.497, g.2334.peg.633, g.2334.peg.681, g.2334.peg.512, g.2334.peg.986, g.2334.peg.290, g.2334.peg.167, g.2334.peg.1371, g.2334.peg.1183, 562982.3.peg.114, 562982.3.peg.1356, g.2334.peg.969, g.2334.peg.853